De Novo Triacylglycerol Biosynthesis TG(a-25:0/a-13:0/22:0) (SMP0039123, PW040027)

Organism: Homo sapiens
Category: Metabolic

Summary:
A triglyceride (TG, triacylglycerol, TAG, or triacylglyceride) is an ester derived from glycerol and three fatty acids. Triglycerides are the main constituents of body fat in humans and other animals, as well as vegetable fat. They are also present in the blood to enable the bidirectional transference of adipose fat and blood glucose from the liver, and are a major component of human skin oils. (Wikipedia) De novo biosynthesis of triglycerides is also known as the phosphatidic acid pathway, and it is mainly associated with the liver and adipose tissue. All membrane-localized enzymes are coloured dark green in the image. First, dihydroxyacetone phosphate (or glycerone phosphate) from glycolysis is used by the cytosolic enzyme glycerol-3-phosphate dehydrogenase [NAD(+)] to synthesize sn-glycerol 3-phosphate. Second, the mitochondrial outer membrane enzyme glycerol-3-phosphate acyltransferase esterifies an acyl-group to the sn-1 position of sn-glycerol 3-phosphate to form 1-acyl-sn-glycerol 3-phosphate (lysophosphatidic acid or LPA). The next three steps are localized to the endoplasmic reticulum membrane. The enzyme 1-acyl-sn-glycerol-3-phosphate acyltransferase converts LPA into phosphatidic acid (1,2-diacyl-sn-glycerol 3-phosphate) by esterifying an acyl-group to the sn-2 position of the glycerol backbone. Next, magnesium-dependent phosphatidate phosphatase catalyzes the conversion of phosphatidic acid into diacylglycerol. Last, the enzyme diacylglycerol O-acyltransferase synthesizes triacylglycerol from diacylglycerol and a fatty acyl-CoA.

Steps:
1. NADH + Dihydroxyacetone phosphate + Hydrogen Ion => NAD + Glycerol 3-phosphate; catalyst: Glycerol-3-phosphate dehydrogenase [NAD(+)], cytoplasmic (GPD1)
2. Anteisopentacosanoyl-CoA + Glycerol 3-phosphate => Coenzyme A + LPA(a-25:0/0:0); catalyst: Glycerol-3-phosphate acyltransferase 1, mitochondrial (GPAM)
3. LPA(a-25:0/0:0) + Anteisotridecanoyl-CoA => Coenzyme A + PA(a-25:0/a-13:0); catalyst: 1-acyl-sn-glycerol-3-phosphate acyltransferase alpha (AGPAT1)
4. PA(a-25:0/a-13:0) + Water => DG(a-25:0/a-13:0/0:0) + Phosphate; catalyst: Phosphatidate phosphatase LPIN1 (LPIN1)
5. Docosanoyl-CoA + DG(a-25:0/a-13:0/0:0) => Coenzyme A + TG(a-25:0/a-13:0/22:0); catalyst: Diacylglycerol O-acyltransferase 1 (DGAT1)

Linked pathways:
Glycolysis via Dihydroxyacetone phosphate

Proteins:
Glycerol-3-phosphate acyltransferase 1, mitochondrial (GPAM, Q9HCL2); Glycerol-3-phosphate dehydrogenase [NAD(+)], cytoplasmic (GPD1, P21695); 1-acyl-sn-glycerol-3-phosphate acyltransferase alpha (AGPAT1, Q99943); Diacylglycerol O-acyltransferase 1 (DGAT1, O75907); Phosphatidate phosphatase LPIN1 (LPIN1, Q14693)

Metabolites:
Anteisopentacosanoyl-CoA; Anteisotridecanoyl-CoA; Coenzyme A; DG(a-25:0/a-13:0/0:0); Dihydroxyacetone phosphate; Docosanoyl-CoA; Glycerol 3-phosphate; Hydrogen Ion; LPA(a-25:0/0:0); NAD; NADH; PA(a-25:0/a-13:0); Phosphate; TG(a-25:0/a-13:0/22:0); Water

References:
PMID 18238778, PMID 21873652, PMID 16214399, PMID 8944226, PMID 24549054, PMID 7772607, PMID 14702039, PMID 17974005